Path2Models BMID000000141756: Aminoacyl-tRNA biosynthesis
Organism: Corynebacterium diphtheriae (strain HC04)
25 reactions and 49 genes.
The model assigns no subsystems; reactions are grouped by the KEGG pathway of their KEGG reaction, so a group may be only a fragment of its pathway. Arrows are two-way because the pipeline did not curate directions.

- (6S)-5,6,7,8-tetrahydrofolate + N-formylmethionyl-tRNA(fMet) ⇌ 10-formyltetrahydrofolate(2-) + Met-tRNA(Met) in the intracellular. 10-Formyltetrahydrofolate:L-methionyl-tRNA N-formyltransferase (EC 2.1.2.9), encoded by CDHC04_1232. KEGG R03940.
- H(+) + diphosphate(3-) + AMP + Met-tRNA(Met) ⇌ ATP + L-methionine zwitterion + tRNA(Met) in the intracellular. L-Methionine:tRNAMet ligase (AMP-forming) (EC 6.1.1.10), encoded by CDHC04_0792 or MetaCyc_GHZI_815_MONOMER. KEGG R03659.
- H(+) + ATP + L-cysteine zwitterion + tRNA(Cys) ⇌ diphosphate(3-) + AMP + L-cysteinyl-tRNA(Cys) in the intracellular. L-Cysteine:tRNA(Cys) ligase (AMP-forming) (EC 6.1.1.16), encoded by CDHC04_1840 or MetaCyc_GHZI_1208_MONOMER or MetaCyc_GHZI_1897_MONOMER. KEGG R03650.
- ATP + L-glutamate + tRNA(Glu) ⇌ diphosphate(3-) + AMP + L-glutamyl-tRNA(Glu) in the intracellular. L-glutamate:tRNA(Glu) ligase (AMP-forming) (EC 6.1.1.17, 6.1.1.24), encoded by CDHC04_0169 or CDHC04_1032 or MetaCyc_GHZI_1058_MONOMER. KEGG R05578.
- H2O + ATP + L-glutamine zwitterion + L-glutamyl-tRNA(Glu) ⇌ 2 H(+) + ADP + L-glutamate + Gln-tRNA(Gln) + phosphate in the intracellular. Glu-tRNA(Gln):L-glutamine amido-ligase(ADP-forming) (EC 6.3.5.7), encoded by CDHC04_0995 or CDHC04_0996 or CDHC04_1006 or MetaCyc_GHZI_1021_MONOMER or MetaCyc_GHZI_1022_MONOMER or MetaCyc_GHZI_1032_MONOMER. KEGG R03905.
- H(+) + diphosphate(3-) + AMP + Gln-tRNA(Gln) ⇌ ATP + L-glutamine zwitterion + tRNA(Gln) in the intracellular. L-Glutamine:tRNA(Gln) ligase (AMP-forming) (EC 6.1.1.18), no gene assigned. KEGG R03652.
- H2O + ATP + L-glutamine zwitterion + L-aspartyl-tRNA(Asn) ⇌ 2 H(+) + ADP + L-glutamate + Asn-tRNA(Asn) + phosphate in the intracellular. Asp-tRNA(Asn):L-glutamine amido-ligase (ADP-forming) (EC 6.3.5.6), encoded by CDHC04_0995 or CDHC04_0996 or CDHC04_1006. KEGG R04212.
- H(+) + diphosphate(3-) + AMP + Asn-tRNA(Asn) ⇌ L-asparagine zwitterion + ATP + tRNA(Asn) in the intracellular. L-Asparagine:tRNA(Asn) ligase (AMP-forming) (EC 6.1.1.22), no gene assigned. KEGG R03648.
- H(+) + ATP + tRNA(Gln) + L-glutamate ⇌ diphosphate(3-) + AMP + L-glutamyl-tRNA(Glu) in the intracellular. L-Glutamate:tRNA(Gln) ligase (AMP-forming) (EC 6.1.1.24), encoded by MetaCyc_GHZI_1058_MONOMER. KEGG R03651.
- H(+) + diphosphate(3-) + AMP + L-isoleucyl-tRNA(Ile) ⇌ L-isoleucine zwitterion + ATP + tRNA(Ile) in the intracellular. L-Isoleucine:tRNA(Ile) ligase (AMP-forming) (EC 6.1.1.5), encoded by CDHC04_1502 or MetaCyc_GHZI_1540_MONOMER. KEGG R03656.
- H(+) + diphosphate(3-) + AMP + L-histidyl-tRNA(His) ⇌ L-histidine zwitterion + ATP + tRNA(His) in the intracellular. L-Histidine:tRNA(His) ligase (AMP-forming) (EC 6.1.1.21), encoded by CDHC04_1268 or MetaCyc_GHZI_1303_MONOMER. KEGG R03655.
- H(+) + diphosphate(3-) + AMP + L-phenylalanyl-tRNA(Phe) ⇌ ATP + tRNA(Phe) + L-phenylalanine in the intracellular. L-Phenylalanine:tRNA(Ala) ligase (AMP-forming) (EC 6.1.1.20), encoded by CDHC04_1080 or CDHC04_1081 or MetaCyc_GHZI_1110_MONOMER or MetaCyc_GHZI_1111_MONOMER. KEGG R03660.
- 2 H(+) + diphosphate(3-) + AMP + Arg-tRNA(Arg) ⇌ ATP + L-argininium(1+) + tRNA(Arg) in the intracellular. L-Arginine:tRNA(Arg) ligase (AMP-forming) (EC 6.1.1.19), encoded by CDHC04_0949 or MetaCyc_GHZI_975_MONOMER. KEGG R03646.
- H(+) + diphosphate(3-) + AMP + glycyl-tRNA(Gly) ⇌ glycine + ATP + tRNA(Gly) in the intracellular. glycine:tRNA(Gly) ligase (AMP-forming) (EC 6.1.1.14), encoded by CDHC04_1605 or MetaCyc_GHZI_1646_MONOMER. KEGG R03654.
- ATP + L-aspartate(1-) + tRNA(Asp) ⇌ diphosphate(3-) + AMP + L-aspartyl-tRNA(Asn) in the intracellular. L-Aspartate:tRNA(Asp) ligase (AMP-forming) (EC 6.1.1.12, 6.1.1.23), encoded by CDHC04_1261 or MetaCyc_GHZI_1296_MONOMER. KEGG R05577.
- H(+) + diphosphate(3-) + AMP + L-seryl-tRNA(Ser) ⇌ ATP + L-serine + tRNA(Ser) in the intracellular. L-Serine:tRNA(Ser) ligase (AMP-forming) (EC 6.1.1.11), encoded by CDHC04_2150 or MetaCyc_GHZI_2211_MONOMER. KEGG R03662.
- H(+) + ATP + L-serine + tRNA(Sec) ⇌ diphosphate(3-) + AMP + L-seryl-tRNA(Sec) in the intracellular. L-serine:tRNASec ligase (AMP-forming) (EC 6.1.1.11), encoded by CDHC04_2150 or MetaCyc_GHZI_2211_MONOMER. KEGG R08218.
- H(+) + diphosphate(3-) + AMP + L-valyl-tRNA(Val) ⇌ L-valine zwitterion + ATP + tRNA(Val) in the intracellular. L-Valine:tRNAVal ligase (AMP-forming) (EC 6.1.1.9), encoded by CDHC04_1693 or MetaCyc_GHZI_1734_MONOMER. KEGG R03665.
- H(+) + diphosphate(3-) + AMP + Ala-tRNA(Ala) ⇌ ATP + L-alanine zwitterion + tRNA(Ala) in the intracellular. L-Alanine:tRNA(Ala) ligase (AMP-forming) (EC 6.1.1.7), encoded by CDHC04_1258 or MetaCyc_GHZI_1293_MONOMER. KEGG R03038.
- H(+) + ATP + L-lysinium(1+) + MNXM95609 ⇌ diphosphate(3-) + AMP + L-lysyl-tRNA(Lys) in the intracellular. L-Lysine:tRNALys ligase (AMP-forming) (EC 6.1.1.6), encoded by CDHC04_1858 or CDHC04_2062 or MetaCyc_GHZI_1915_MONOMER or MetaCyc_GHZI_2122_MONOMER. KEGG R03658.
- H(+) + diphosphate(3-) + AMP + Leu-tRNA(Leu) ⇌ L-leucine zwitterion + ATP + tRNA(Leu) in the intracellular. L-Leucine:tRNA(Leu) ligase (AMP-forming) (EC 6.1.1.4), encoded by CDHC04_2226 or MetaCyc_GHZI_2290_MONOMER. KEGG R03657.
- H(+) + diphosphate(3-) + AMP + L-threonyl-tRNA(Thr) ⇌ L-threonine zwitterion + ATP + tRNA(Thr) in the intracellular. L-Threonine:tRNA(Thr) ligase (AMP-forming) (EC 6.1.1.3), encoded by CDHC04_1310 or MetaCyc_GHZI_1345_MONOMER. KEGG R03663.
- H(+) + diphosphate(3-) + AMP + L-tryptophyl-tRNA(Trp) ⇌ ATP + tRNA(Trp) + L-tryptophan zwitterion in the intracellular. L-Tryptophan -tRNA(Trp) ligase (AMP-forming) (EC 6.1.1.2), encoded by CDHC04_0542 or MetaCyc_GHZI_560_MONOMER. KEGG R03664.
- H(+) + diphosphate(3-) + AMP + L-tyrosyl-tRNA(Tyr) ⇌ ATP + L-tyrosine zwitterion + tRNA(Tyr) in the intracellular. L-Tyrosine:tRNA(Tyr) ligase (AMP-forming) (EC 6.1.1.1), encoded by CDHC04_1091 or MetaCyc_GHZI_1121_MONOMER. KEGG R02918.
- H(+) + diphosphate(3-) + AMP + L-prolyl-tRNA(Pro) ⇌ L-proline + ATP + tRNA(Pro) in the intracellular. L-proline:tRNA(Pro) ligase (AMP-forming) (EC 6.1.1.15), encoded by CDHC04_1403 or MetaCyc_GHZI_1441_MONOMER. KEGG R03661.